One subsystem of The Consensus Genome-Scale Metabolic Model of Yeast (hongzhonglu/digital_cell_course), a genome-scale metabolic model of Saccharomyces cerevisiae S288C: 27 reactions and 22 genes.

1. aspartate kinase, EC 2.7.2.4
   ATP + L-aspartate -> 4-phospho-L-aspartate + ADP  (cytoplasm)
   Genes: HOM3 [YER052C]
   Evidence: PMID 9315655

2. aspartate-semialdehyde dehydrogenase, EC 1.2.1.11
   4-phospho-L-aspartate + H+ + NADPH -> L-aspartate 4-semialdehyde + NADP(+) + phosphate  (cytoplasm)
   Genes: HOM2 [YDR158W]
   Evidence: PMID 2570346

3. homoserine dehydrogenase (NADH), EC 1.1.1.3
   H+ + L-aspartate 4-semialdehyde + NADH -> L-homoserine + NAD  (cytoplasm)
   Genes: HOM6 [YJR139C]
   Evidence: PMID 8500624, 11341914

4. homoserine kinase, EC 2.7.1.39
   ATP + L-homoserine -> ADP + H+ + O-phospho-L-homoserine  (cytoplasm)
   Genes: THR1 [YHR025W]
   Evidence: PMID 8973190

5. threonine synthase, EC 4.2.3.1
   H2O + O-phospho-L-homoserine -> L-threonine + phosphate  (cytoplasm)
   Genes: THR4 [YCR053W]
   Evidence: PMID 8082795

6. L-threonine deaminase, EC 4.3.1.17, 4.3.1.19
   L-threonine -> 2-oxobutanoate + ammonium  (cytoplasm)
   Genes: CHA1 [YCL064C]
   Evidence: PMID 1628804

7. threonine aldolase, EC 4.1.2.48
   L-threonine -> acetaldehyde + L-glycine  (cytoplasm)
   Genes: GLY1 [YEL046C]
   Evidence: PMID 9151955

8. glycine hydroxymethyltransferase, EC 2.1.2.1
   L-serine + THF <-> 5,10-methylenetetrahydrofolate + H2O + L-glycine  (cytoplasm)
   Genes: SHM2 [YLR058C]
   Evidence: PMID 8852837
   Note: alternative MetaNetX ID MNXR124474 (PR #220)

9. homoserine dehydrogenase (NADP), EC 1.1.1.3
   H+ + L-aspartate 4-semialdehyde + NADPH -> L-homoserine + NADP(+)  (cytoplasm)
   Genes: HOM6 [YJR139C]
   Evidence: PMID 8500624

10. L-allo-threonine dehydrogenase, EC 1.1.1.381
   L-allothreonine + NADP(+) <-> H+ + L-2-amino-3-oxobutanoate + NADPH  (cytoplasm)
   Genes: ORA1 [YMR226C]
   Evidence: PMID 12535615

11. glycine C-acetyltransferase
   CoA + L-2-amino-3-oxobutanoate -> acetyl-CoA + L-glycine  (cytoplasm)
   Evidence: PMID 3086094

12. L-2-amino-3-oxobutanoate decarboxylation (spontaneous)
   H+ + L-2-amino-3-oxobutanoate -> aminoacetone + CO2  (cytoplasm)

13. Aminoacetone:oxygen oxidoreductase(deaminating)(flavin-containing)
   aminoacetone + H2O + oxygen -> ammonium + hydrogen peroxide + methylglyoxal  (cytoplasm)
   Evidence: PMID 3086094

14. L-serine dehydrogenase, EC 1.1.1.381
   L-serine + NADP(+) -> H+ + L-alpha-formylglycine + NADPH  (cytoplasm)
   Genes: ORA1 [YMR226C]
   Evidence: PMID 12535615

15. glycine hydroxymethyltransferase, EC 2.1.2.1
   L-serine + THF <-> 5,10-methylenetetrahydrofolate + H2O + L-glycine  (mitochondrion)
   Genes: SHM1 [YBR263W]
   Evidence: PMID 22672422, 8852837
   Note: alternative MetaNetX ID MNXR124474 (PR #220)

16. glycine cleavage system, EC 1.4.4.2, 1.8.1.4, 2.1.2.10
   L-glycine + NAD + THF -> 5,10-methylenetetrahydrofolate + ammonium + CO2 + NADH  (mitochondrion)
   Genes: GCV3 [YAL044C] and GCV1 [YDR019C] and LPD1 [YFL018C] and GCV2 [YMR189W]

17. glycine-cleavage complex (lipoamide), EC 1.2.4.2, 1.4.4.2, 1.8.1.4, 2.1.2.10, 2.3.1.61
   dihydrolipoamide + NAD -> H+ + lipoamide + NADH  (mitochondrion)
   Genes: (GCV3 [YAL044C] and GCV1 [YDR019C] and LPD1 [YFL018C] and GCV2 [YMR189W]) or (KGD2 [YDR148C] and LPD1 [YFL018C] and KGD1 [YIL125W])

18. L-allo-threonine aldolase, EC 4.1.2.48
   L-allothreonine -> acetaldehyde + L-glycine  (cytoplasm)
   Genes: GLY1 [YEL046C]
   Evidence: PMID 9151955

19. L-threonine deaminase, EC 4.3.1.19
   L-threonine -> 2-oxobutanoate + ammonium  (mitochondrion)
   Genes: ILV1 [YER086W]
   Evidence: PMID 3289762

20. phosphoglycerate dehydrogenase, EC 1.1.1.399, 1.1.1.95
   3-phosphonato-D-glycerate(3-) + NAD -> 3-phospho-hydroxypyruvate + H+ + NADH  (cytoplasm)
   Genes: SER3 [YER081W] or SER33 [YIL074C]
   Evidence: PMID 12525494

21. phosphoserine transaminase, EC 2.6.1.52
   3-phospho-hydroxypyruvate + L-glutamate -> 2-oxoglutarate + 3-phospho-serine  (cytoplasm)
   Genes: SER1 [YOR184W]
   Evidence: PMID 8017107

22. phosphoglycerate dehydrogenase, EC 1.1.1.95
   NAD + 2-hydroxyglutarate <-> 2-oxoglutarate + H+ + NADH  (cytoplasm)
   Genes: SER33 [YIL074C] or SER3 [YER081W]
   Note: metabolites observed in metabolomics data (PR #156)

23. phosphoserine phosphatase (L-serine), EC 3.1.3.3
   3-phospho-serine + H2O -> L-serine + phosphate  (cytoplasm)
   Genes: SER2 [YGR208W]
   Evidence: PMID 1326413

24. cystathionine beta-synthase, EC 4.2.1.22
   L-homocysteine + L-serine -> H2O + L-cystathionine  (cytoplasm)
   Genes: CYS4 [YGR155W]
   Evidence: PMID 10766767

25. L-serine deaminase, EC 4.3.1.17, 4.3.1.19
   L-serine -> ammonium + pyruvate  (cytoplasm)
   Genes: CHA1 [YCL064C]
   Evidence: PMID 2194168

26. acid phosphatase / phosphotransferase, EC 3.1.3.-
   H2O + O-phospho-L-threonine -> L-threonine + phosphate  (cytoplasm)
   Note: added after the Biolog update (PR #149); rhea:30579;O-phospho-L-threonine_P Source

27. D-O-Phosphoserine phosphohydrolase, EC 3.1.3.3
   H2O + O-phosphonatooxy-D-serine(2-) <-> phosphate + D-Serine  (cytoplasm)
   Note: added after the Biolog update (PR #149); rhea:24873;O-phosphonatooxy-D-serine(2-)_P Source

Subsystem: Glycine, serine and threonine metabolism